One subsystem of filtered-Reactions.tbl (DriesClose/Validation-PaRMMoSaHN), a genome-scale metabolic model of an organism or community that the file does not name: 4 reactions and 2 genes.

reaction | equation | compartment | EC | gene rule | PMID
glutamine synthetase, putative | NH3 + ATP + Undecaprenyl-diphospho-N-acetylmuramoyl-(N-acetylglucosamine)-L-alanyl-D-glutamyl-L-lysyl-D-alanyl-D-alanine => Phosphate + H+ + ADP + Undecaprenyl-diphospho-N-acetylmuramoyl-(N-acetylglucosamine)-L-alanyl-D-glutaminyl-L-lysyl-D-alanyl-D-alanine | cytosol | 6.3.1.2 | HFBJIN_21395 | -
glutamine synthetase, putative | NH3 + ATP + Undecaprenyl-diphospho-N-acetylmuramoyl--N-acetylglucosamine-L-ala-D-glu-meso-2-6-diaminopimeloyl-D-ala-D-ala => Phosphate + H+ + ADP + Undecaprenyl-diphospho-N-acetylmuramoyl-(N-acetylglucosamine)-L-alanyl-D-glutaminyl-meso-2,6-diaminopimeloyl-D-alanyl-D-alanine | cytosol | 6.3.1.2 | HFBJIN_21395 | -
L-Glutamate:ammonia ligase (ADP-forming) | NH3 + ATP + L-Glutamate => Phosphate + H+ + ADP + L-Glutamine | cytosol | 6.3.1.2 | HFBJIN_21395 | -
L-Glutamate:ferredoxin oxidoreductase (transaminating) | 2 H+ + 2-Oxoglutarate + L-Glutamine + 2 Reducedferredoxin => 2 L-Glutamate + 2 Oxidizedferredoxin | cytosol | 1.4.7.1 | HFBJIN_21385 | -

Subsystem: ammonia assimilation cycle II